AGORA2 Stenotrophomonas maltophilia ISMMS3: Exchange/demand reaction
Organism: Stenotrophomonas maltophilia ISMMS3
100 reactions and 102 genes.

1. Demand for ATP, Cytosolic
   ATP + H2O -> ADP + H+ + phosphate  (cytosol)

2. DNA replication
   -> DNA replication  (cytosol)
   Genes: unknown gene and Stenotrophomonas_maltophilia_ISMMS3__.RAST.CDS.1595 and Stenotrophomonas_maltophilia_ISMMS3__.RAST.CDS.1427 and Stenotrophomonas_maltophilia_ISMMS3__.RAST.CDS.2887 and Stenotrophomonas_maltophilia_ISMMS3__.RAST.CDS.2997 and Stenotrophomonas_maltophilia_ISMMS3__.RAST.CDS.3945 and Stenotrophomonas_maltophilia_ISMMS3__.RAST.CDS.5 and Stenotrophomonas_maltophilia_ISMMS3__.RAST.CDS.3935 and unknown gene and Stenotrophomonas_maltophilia_ISMMS3__.RAST.CDS.4324 and Stenotrophomonas_maltophilia_ISMMS3__.RAST.CDS.2996 and Stenotrophomonas_maltophilia_ISMMS3__.RAST.CDS.367 and Stenotrophomonas_maltophilia_ISMMS3__.RAST.CDS.2882 and Stenotrophomonas_maltophilia_ISMMS3__.RAST.CDS.983 and Stenotrophomonas_maltophilia_ISMMS3__.RAST.CDS.1167 and Stenotrophomonas_maltophilia_ISMMS3__.RAST.CDS.1 and unknown gene and Stenotrophomonas_maltophilia_ISMMS3__.RAST.CDS.1005 and Stenotrophomonas_maltophilia_ISMMS3__.RAST.CDS.3229 and Stenotrophomonas_maltophilia_ISMMS3__.RAST.CDS.2877 and (Stenotrophomonas_maltophilia_ISMMS3__.RAST.CDS.2 or Stenotrophomonas_maltophilia_ISMMS3__.RAST.CDS.910) and Stenotrophomonas_maltophilia_ISMMS3__.RAST.CDS.1393 and unknown gene

3. Protein biosynthesis
   -> Protein biosynthesis  (cytosol)
   Genes: unknown gene and Stenotrophomonas_maltophilia_ISMMS3__.RAST.CDS.842 and Stenotrophomonas_maltophilia_ISMMS3__.RAST.CDS.1626 and Stenotrophomonas_maltophilia_ISMMS3__.RAST.CDS.3231 and Stenotrophomonas_maltophilia_ISMMS3__.RAST.CDS.3118 and Stenotrophomonas_maltophilia_ISMMS3__.RAST.CDS.823 and Stenotrophomonas_maltophilia_ISMMS3__.RAST.CDS.1348 and Stenotrophomonas_maltophilia_ISMMS3__.RAST.CDS.2056 and Stenotrophomonas_maltophilia_ISMMS3__.RAST.CDS.3246 and Stenotrophomonas_maltophilia_ISMMS3__.RAST.CDS.282 and Stenotrophomonas_maltophilia_ISMMS3__.RAST.CDS.370 and Stenotrophomonas_maltophilia_ISMMS3__.RAST.CDS.3587 and Stenotrophomonas_maltophilia_ISMMS3__.RAST.CDS.4364 and Stenotrophomonas_maltophilia_ISMMS3__.RAST.CDS.1250 and Stenotrophomonas_maltophilia_ISMMS3__.RAST.CDS.841 and Stenotrophomonas_maltophilia_ISMMS3__.RAST.CDS.2892 and Stenotrophomonas_maltophilia_ISMMS3__.RAST.CDS.810 and Stenotrophomonas_maltophilia_ISMMS3__.RAST.CDS.2888 and Stenotrophomonas_maltophilia_ISMMS3__.RAST.CDS.3117 and Stenotrophomonas_maltophilia_ISMMS3__.RAST.CDS.831 and Stenotrophomonas_maltophilia_ISMMS3__.RAST.CDS.3042 and Stenotrophomonas_maltophilia_ISMMS3__.RAST.CDS.815 and Stenotrophomonas_maltophilia_ISMMS3__.RAST.CDS.3211 and Stenotrophomonas_maltophilia_ISMMS3__.RAST.CDS.2890 and Stenotrophomonas_maltophilia_ISMMS3__.RAST.CDS.2889 and Stenotrophomonas_maltophilia_ISMMS3__.RAST.CDS.825 and Stenotrophomonas_maltophilia_ISMMS3__.RAST.CDS.824 and Stenotrophomonas_maltophilia_ISMMS3__.RAST.CDS.4064 and Stenotrophomonas_maltophilia_ISMMS3__.RAST.CDS.828 and Stenotrophomonas_maltophilia_ISMMS3__.RAST.CDS.585 and Stenotrophomonas_maltophilia_ISMMS3__.RAST.CDS.1287 and Stenotrophomonas_maltophilia_ISMMS3__.RAST.CDS.820 and Stenotrophomonas_maltophilia_ISMMS3__.RAST.CDS.838 and Stenotrophomonas_maltophilia_ISMMS3__.RAST.CDS.833 and Stenotrophomonas_maltophilia_ISMMS3__.RAST.CDS.4063 and Stenotrophomonas_maltophilia_ISMMS3__.RAST.CDS.821 and Stenotrophomonas_maltophilia_ISMMS3__.RAST.CDS.3115 and Stenotrophomonas_maltophilia_ISMMS3__.RAST.CDS.826 and Stenotrophomonas_maltophilia_ISMMS3__.RAST.CDS.835 and Stenotrophomonas_maltophilia_ISMMS3__.RAST.CDS.819 and Stenotrophomonas_maltophilia_ISMMS3__.RAST.CDS.1255 and Stenotrophomonas_maltophilia_ISMMS3__.RAST.CDS.837 and unknown gene and Stenotrophomonas_maltophilia_ISMMS3__.RAST.CDS.814 and Stenotrophomonas_maltophilia_ISMMS3__.RAST.CDS.1972 and Stenotrophomonas_maltophilia_ISMMS3__.RAST.CDS.4421 and Stenotrophomonas_maltophilia_ISMMS3__.RAST.CDS.1249 and Stenotrophomonas_maltophilia_ISMMS3__.RAST.CDS.3120 and Stenotrophomonas_maltophilia_ISMMS3__.RAST.CDS.1859 and Stenotrophomonas_maltophilia_ISMMS3__.RAST.CDS.1252 and Stenotrophomonas_maltophilia_ISMMS3__.RAST.CDS.994 and Stenotrophomonas_maltophilia_ISMMS3__.RAST.CDS.3452 and Stenotrophomonas_maltophilia_ISMMS3__.RAST.CDS.822 and Stenotrophomonas_maltophilia_ISMMS3__.RAST.CDS.836 and Stenotrophomonas_maltophilia_ISMMS3__.RAST.CDS.840 and Stenotrophomonas_maltophilia_ISMMS3__.RAST.CDS.323 and Stenotrophomonas_maltophilia_ISMMS3__.RAST.CDS.811 and Stenotrophomonas_maltophilia_ISMMS3__.RAST.CDS.3116 and unknown gene and Stenotrophomonas_maltophilia_ISMMS3__.RAST.CDS.818 and Stenotrophomonas_maltophilia_ISMMS3__.RAST.CDS.1290 and Stenotrophomonas_maltophilia_ISMMS3__.RAST.CDS.1408 and Stenotrophomonas_maltophilia_ISMMS3__.RAST.CDS.845 and Stenotrophomonas_maltophilia_ISMMS3__.RAST.CDS.830 and Stenotrophomonas_maltophilia_ISMMS3__.RAST.CDS.4328 and Stenotrophomonas_maltophilia_ISMMS3__.RAST.CDS.4327 and Stenotrophomonas_maltophilia_ISMMS3__.RAST.CDS.832 and Stenotrophomonas_maltophilia_ISMMS3__.RAST.CDS.827 and Stenotrophomonas_maltophilia_ISMMS3__.RAST.CDS.809 and Stenotrophomonas_maltophilia_ISMMS3__.RAST.CDS.3928 and Stenotrophomonas_maltophilia_ISMMS3__.RAST.CDS.2835 and Stenotrophomonas_maltophilia_ISMMS3__.RAST.CDS.829 and unknown gene and Stenotrophomonas_maltophilia_ISMMS3__.RAST.CDS.834 and Stenotrophomonas_maltophilia_ISMMS3__.RAST.CDS.3131 and Stenotrophomonas_maltophilia_ISMMS3__.RAST.CDS.342 and Stenotrophomonas_maltophilia_ISMMS3__.RAST.CDS.4363

4. RNA transcription
   -> RNA transcription  (cytosol)
   Genes: Stenotrophomonas_maltophilia_ISMMS3__.RAST.CDS.813 and unknown gene and Stenotrophomonas_maltophilia_ISMMS3__.RAST.CDS.1289 and unknown genes and Stenotrophomonas_maltophilia_ISMMS3__.RAST.CDS.3294 and Stenotrophomonas_maltophilia_ISMMS3__.RAST.CDS.3757 and Stenotrophomonas_maltophilia_ISMMS3__.RAST.CDS.843 and Stenotrophomonas_maltophilia_ISMMS3__.RAST.CDS.4420 and unknown gene and Stenotrophomonas_maltophilia_ISMMS3__.RAST.CDS.3135 and Stenotrophomonas_maltophilia_ISMMS3__.RAST.CDS.812 and Stenotrophomonas_maltophilia_ISMMS3__.RAST.CDS.3917

Boundary reactions, cytosol, leaves the system: 2-(Hydroxymethyl)phenol; 4-Hydroxy-benzyl alcohol; 5-deoxyribose; 5-Methylthio-D-ribose.

Boundary reactions, extracellular space, both ways: 1,5-Diaminopentane; meso-2,6-Diaminoheptanedioate; 2-Hydroxyphenylacetate; Acetate; Acetoacetate; N-acetyl-D-glucosamine; 2-Oxoglutarate; D-alanine; L-alanine; Arbutin; L-arginine; Arsenobetaine; arsenite; arsenate; Butyrate; benzoate; Benzamide; calcium(2+); Cob(I)alamin; Cadmium; cellobiose; Choline; Citrate; Chloride; Carbon dioxide; Co2+; Cu2+; Fe2+; Fe3+; D-Fructose; Fumarate; D-Galactose; galactitol; D-Glucosamine; glycolaldehyde; D-glucose; L-glutamate; Glycine; glycine betaine; Glycerol 3-phosphate; proton; Water; Hexadecanoate (n-C16:0); Hg2+; L-histidine; Hypoxanthine; potassium; D-lactate; L-lactate; Lactose; L-leucine; L-lysine; L-malate; Maltose; D-Mannose; D-Methionine; L-methionine; L-methionine-R-sulfoxide; L-Methionine Sulfoxide; magnesium; Mn2+; D-Mannitol; Menaquinone 7; Sodium; Ammonium; NMN; O2; octadecanoate (n-C18:0); Ornithine; oxalate(2-); Lead; Protoheme; hydrogenphosphate; Propionate; Diphosphate; L-proline; Putrescine; Pyruvate; Riboflavin; Salicin; D-glucitol; D-serine; L-serine; sulfate; Spermidine; Succinate; Sucrose; Trehalose; tetradecanoate (n-C14:0); aldehydo-D-xylose; Zinc.

Boundary reactions, cytosol, both ways: Produced biomass.